Lysine biosynthesis in Romboutsia timonensis (metagenomic species pangenome msp_0422)
Subsystem of Gut microbiome atlas model msp_0422, a genome-scale metabolic model of Romboutsia timonensis (metagenomic species pangenome msp_0422). It holds 11 reactions.
The model file names no subsystems; reactions are grouped by the subsystem or pathway that their identifiers have in BiGG, VMH, KEGG or MetaCyc, so a group may be only a fragment of its pathway.

- 2-Oxoglutarate + L-2-Aminoadipate <=> L-Glutamate + 2-Oxoadipate in the cytosol. L-2-Aminoadipate:2-oxoglutarate aminotransferase (EC 2.6.1.39), no gene assigned.
- 2-Oxoglutarate + N-acetyl-LL-2,6-diaminopimelate <=> L-Glutamate + L-2-Acetamido-6-oxopimelate in the cytosol. Acetyl-L,L-diaminopimelate aminotransferase (EC 2.6.1.-), no gene assigned.
- H2O + Acetyl-CoA + tetrahydrodipicolinate <=> CoA + L-2-Acetamido-6-oxopimelate in the cytosol. Acetyl-CoA:L-2,3,4,5-tetrahydrodipicolinate N2-acetyltransferase (EC 2.3.1.89), no gene assigned.
- H2O + N-acetyl-LL-2,6-diaminopimelate => Acetate + LL-2,6-Diaminopimelate in the cytosol. N6-Acetyl-LL-2,6-diaminoheptanedioate amidohydrolase (EC 3.5.1.47), no gene assigned.
- H2O + N-Succinyl-L-2,6-diaminopimelate <=> Succinate + LL-2,6-Diaminopimelate in the cytosol. N-Succinyl-LL-2,6-diaminoheptanedioate amidohydrolase (EC 3.5.1.18), no gene assigned.
- LL-2,6-Diaminopimelate <=> meso-2,6-Diaminopimelate in the cytosol. LL-2,6-Diaminoheptanedioate 2-epimerase (EC 5.1.1.7), no gene assigned.
- ATP + meso-2,6-Diaminopimelate + UDP-N-acetylmuramoyl-L-alanyl-D-glutamate => ADP + Phosphate + H+ + UDP-N-acetylmuramoyl-L-alanyl-D-gamma-glutamyl-meso-2-6-diaminopimelate in the cytosol. UDP-N-acetylmuramoyl-L-alanyl-D-glutamate:meso-2,6- (EC 6.3.2.13), no gene assigned.
- ATP + Ala-Ala + UDP-N-acetylmuramoyl-L-alanyl-D-gamma-glutamyl-meso-2-6-diaminopimelate => ADP + Phosphate + H+ + UDP-N-acetylmuramoyl-L-alanyl-D-glutamyl-6-carboxy-L-lysyl-D-alanyl- D-alanine in the cytosol. UDP-N-acetylmuramoyl-L-alanyl-D-glutamyl-meso-2,6- (EC 6.3.2.10, 6.3.2.15), no gene assigned.
- 2-Oxoglutarate + LL-2,6-Diaminopimelate => H2O + L-Glutamate + H+ + tetrahydrodipicolinate in the cytosol. LL-2,6-diaminoheptanedioate:2-oxoglutarate aminotransferase (EC 2.6.1.83), no gene assigned.
- NAD + tetrahydrodipicolinate <=> NADH + H+ + Dihydrodipicolinate in the cytosol. 2,3,4,5-Tetrahydrodipicolinate:NAD+ oxidoreductase (EC 1.3.1.26), no gene assigned.
- NADP + tetrahydrodipicolinate <=> NADPH + H+ + Dihydrodipicolinate in the cytosol. 2,3,4,5-Tetrahydrodipicolinate:NADP+ oxidoreductase (EC 1.3.1.26), no gene assigned.